NP_bin_56_pep (JianfengLiu1/Biohydrogen_GEMs_iMeta): Cofactor and Prosthetic Group Metabolism
Organism: an organism or community that the file does not name
8 reactions and 8 genes.
The model file names no subsystems; reactions are grouped by the subsystem or pathway that their identifiers have in BiGG, VMH, KEGG or MetaCyc, so a group may be only a fragment of its pathway.

1. 4-Hydroxy-L-threonine synthase (4HTHRS_1)
   H2O + O-Phospho-4-hydroxy-L-threonine -> 4-Hydroxy-L-threonine + Phosphate  (cytosol)
   Genes: NP_bin_56_GM001434

2. Aminopyrimidine aminohydrolase (AMPAH)
   H2O + Thiamin -> 4-Amino-5-hydroxymethyl-2-methylpyrimidine + 4-Methyl-5-(2-hydroxyethyl)-thiazole + H+  (cytosol)

3. ATP:GTP 3'-diphosphotransferase (GTPDPK_1), EC 2.7.6.5
   ATP + GTP -> AMP + Guanosine 3'-diphosphate 5'-triphosphate + H+  (cytosol)
   Genes: NP_bin_56_GM000540

4. Riboflavin synthase (RBFSa_1)
   4-(1-D-Ribitylamino)-5-aminouracil + 3,4-dihydroxy-2-butanone 4-phosphate -> 6,7-Dimethyl-8-(1-D-ribityl)lumazine + 2 H2O + Phosphate  (cytosol)
   Genes: NP_bin_56_GM000391

5. Hydrogen peroxide reductase (thioredoxin) (THIORDXi), EC 1.11.1.15, 1.11.1.16
   Hydrogen peroxide + Reduced thioredoxin -> 2 H2O + Oxidized thioredoxin  (cytosol)
   Genes: NP_bin_56_GM000160 or NP_bin_56_GM001389 or NP_bin_56_GM001421 or (NP_bin_56_GM000160 and NP_bin_56_GM001421)

6. Glycine-cleavage complex (GCCa_1)
   GcvH N6-(lipoyl)lysine + Glycine + H+ -> CO2 + S-Aminomethyldihydrolipoylprotein (gcvH)  (cytosol)
   Genes: NP_bin_56_GM000748 and NP_bin_56_GM001571

7. Glycine cleavage complex (GCCb_1)
   S-Aminomethyldihydrolipoylprotein (gcvH) + 5,6,7,8-Tetrahydrofolate -> Dihydrolipolprotein (gcvH) + 5,10-Methylenetetrahydrofolate + Ammonium  (cytosol)
   Genes: NP_bin_56_GM001571

8. Glycine-cleavage complex (GCCc_1)
   Dihydrolipolprotein (gcvH) + NAD+ <-> GcvH N6-(lipoyl)lysine + H+ + NADH  (cytosol)
   Genes: NP_bin_56_GM001571